1496.3082.PATRIC.KEGGprot.bhi (csbl/cdifficile_diet_interactions): Phenylalanine metabolism
Organism: an organism or community that the file does not name
13 reactions and 33 genes.
The model file names no subsystems; reactions are grouped by the subsystem or pathway that their identifiers have in BiGG, VMH, KEGG or MetaCyc, so a group may be only a fragment of its pathway.
Identifiers like bce:BC4378 are KEGG genes, often of other species, which seem to stand in for this genome's matching genes.

reaction | equation | compartment | EC | gene rule | PMID
rxn33688_c: Caffeoyl-CoA O-methyltransferase | Caffeoyl-CoA + S-Adenosyl-L-methionine ⇌ Feruloyl-CoA + S-Adenosyl-homocysteine + H+ | cytosol | 2.1.1.104 | bce:BC4378 | -
rxn04598_c: trans-Cinnamate,NADH:oxygen oxidoreductase (2,3-hydroxylating) | (E)-Cinnamate + NADH + O2 + H+ → cis-3-(3-Carboxyethenyl)-3,5-cyclohexadiene-1,2-diol + NAD | cytosol | 1.14.12.19 | mten:GWK48_09685 | -
rxn01610_c: Phenylpropanoate:NAD+ delta2-oxidoreductase | NADH + H+ + (E)-Cinnamate ⇌ Phenylpropanoate + NAD | cytosol | 1.3.1.31 | tep:TepRe1_1798 or twi:Thewi_0323 | -
rxn04597_c: 3-phenylpropanoate,NADH:oxygen oxidoreductase (2,3-hydroxylating) | Phenylpropanoate + NADH + O2 + H+ → cis-3-(3-carboxyethyl)-3,5-cyclohexadiene-1,2-diol + NAD | cytosol | 1.14.12.19 | mten:GWK48_09685 | -
rxn01037_c: N-Benzoylglycine amidohydrolase | Hippurate + H2O ⇌ Benzoate + Glycine | cytosol | 3.5.1.32 | roy:G3A56_12125 or bage:BADSM9389_38660 or ngl:RG1141_CH37520 or ngg:RG540_CH38170 or bapi:BBC0122_000750 or rjg:CCGE525_33350 or sht:KO02_09355 or ear:CCG31310 or cpau:EHF44_05290 or cjj:CJJ81176_1004 | -
rxn37809_c: 3-Hydroxyadipyl-Coa Dehydrogenase | (3S)-3-Hydroxyadipyl-CoA + NAD ⇌ 3-Oxoadipyl-CoA + NADH + H+ | cytosol | 1.1.1.157, 1.1.1.35 | cdf:CD630_10580 | -
rxn00598_c: Succinyl-CoA:acetyl-CoA C-acyltransferase | Acetyl-CoA + Succinyl-CoA ⇌ 3-Oxoadipyl-CoA + CoA | cytosol | 2.3.1.-, 2.3.1.16, 2.3.1.174 | - | -
rxn38254_c: Phenylalanine Transaminase | L-Glutamate + Phenylpyruvate ⇌ 2-Oxoglutarate + L-Phenylalanine | cytosol | 2.6.1.1, 2.6.1.5, 2.6.1.57 | cdf:CD630_15490 or cdf:CD630_23820 or cdf:CD630_13390 or pdc:CDIF630_03092 or tep:TepRe1_2041 or cdf:CD630_22000 or mdv:C5Q96_00430 or cdf:CD630_01070 | -
rxn00489_c: L-Phenylalanine:oxygen 2-oxidoreductase (decarboxylating) | O2 + L-Phenylalanine → 2-Phenylacetamide + H2O + CO2 | cytosol | 1.11.1.21, 1.11.1.7, 1.13.12.9 | - | -
rxn32389_c: 2-phenylacetamide amidohydrolase | 2-Phenylacetamide + H2O + H+ ⇌ NH3 + PACT | cytosol | 3.5.1.4 | fbt:D770_25305 or vei:Veis_0353 or lagg:B0E33_10030 | -
rxn30045_c: Phenylacetate-Coa Ligase | PACT + ATP + CoA → Phenylacetyl-CoA + PPi + AMP + 2 H+ | cytosol | 6.2.1.30 | dalk:DSCA_28400 or dwd:DSCW_47150 or dba:Dbac_1405 | -
rxn38314_c: Phenylpyruvate Dioxygenase | O2 + Phenylpyruvate → 2-Hydroxyphenylacetate + CO2 | cytosol | 1.13.11.27 | eta:ETA_15010 | -
rxn32711_c: Acetaldehyde Dehydrogenase (Acetylating) | NAD + CoA + Acetaldehyde ⇌ NADH + Acetyl-CoA + H+ | cytosol | 1.2.1.10 | cdf:CD630_03340 or pdc:CDIF630_03250 or cdc:CD196_1792 | -

Genes: dalk:DSCA_28400, dwd:DSCW_47150, dba:Dbac_1405, bce:BC4378, mten:GWK48_09685, tep:TepRe1_1798, twi:Thewi_0323, roy:G3A56_12125, bage:BADSM9389_38660, ngl:RG1141_CH37520, ngg:RG540_CH38170, bapi:BBC0122_000750, rjg:CCGE525_33350, sht:KO02_09355, ear:CCG31310, cpau:EHF44_05290, cjj:CJJ81176_1004, fbt:D770_25305, vei:Veis_0353, lagg:B0E33_10030, cdf:CD630_10580, cdf:CD630_15490, cdf:CD630_23820, cdf:CD630_13390, pdc:CDIF630_03092, tep:TepRe1_2041, cdf:CD630_22000, mdv:C5Q96_00430, cdf:CD630_01070, eta:ETA_15010, cdf:CD630_03340, pdc:CDIF630_03250, cdc:CD196_1792